One subsystem of AGORA2 Streptococcus sobrinus TCI 13, a genome-scale metabolic model of Streptococcus sobrinus TCI 13, version 2.01: 3 reactions and 3 genes.

1. glutamate racemase, EC 5.1.1.3
   D-Glutamate ⇌ L-glutamate  (cytosol)
   Genes: IYW_RS0106265

2. Glutamine Synthetase, EC 6.3.1.2
   ATP + L-glutamate + Ammonium → ADP + L-glutamine + H+ + phosphate  (cytosol)
   Genes: IYW_RS0102815

3. glutamate dehydrogenase (NADP), EC 1.4.1.4
   L-glutamate + H2O + NADP+ ⇌ 2-Oxoglutarate + H+ + NADPH + Ammonium  (cytosol)
   Genes: IYW_RS0100300

Subsystem: Glutamate metabolism